Arginine and proline metabolism in an organism or community that the file does not name
Subsystem of SRR9274951.asm1 (Gibbons-Lab/2021_microbiome_course_data), a genome-scale metabolic model of an organism or community that the file does not name. It holds 30 reactions and 19 genes.
The model file names no subsystems; reactions are grouped by the subsystem or pathway that their identifiers have in BiGG, VMH, KEGG or MetaCyc, so a group may be only a fragment of its pathway.

reaction | equation | compartment | EC | gene rule | PMID
ABTA: 4-aminobutyrate transaminase | 4-Aminobutanoate + 2-Oxoglutarate -> L-Glutamate + Succinic semialdehyde | cytosol | 2.6.1.19 | k141_19_152 | -
ACGS: N-acetylglutamate synthase | Acetyl-CoA + L-Glutamate -> N-Acetyl-L-glutamate + CoA + H+ | cytosol | 2.3.1.1 | k141_19_153 or k141_19_154 | -
ACGK: Acetylglutamate kinase | N-Acetyl-L-glutamate + ATP -> N-Acetyl-L-glutamyl 5-phosphate + ADP | cytosol | 2.7.2.8 | k141_19_153 | -
AGPR: N-acetyl-g-glutamyl-phosphate reductase | N-Acetyl-L-glutamate 5-semialdehyde + NADP+ + Phosphate <-> N-Acetyl-L-glutamyl 5-phosphate + H+ + NADPH | cytosol | 1.2.1.38 | k141_19_155 | -
ACOTA: Acetylornithine transaminase | N2-Acetyl-L-ornithine + 2-Oxoglutarate <-> N-Acetyl-L-glutamate 5-semialdehyde + L-Glutamate | cytosol | 2.6.1.11 | k141_19_152 | -
GLU5K: Glutamate 5-kinase | ATP + L-Glutamate -> ADP + L-Glutamate 5-phosphate | cytosol | 2.7.2.11 | k141_19_131 or k141_2_12 | -
G5SD: Glutamate-5-semialdehyde dehydrogenase | L-Glutamate 5-phosphate + H+ + NADPH -> L-Glutamate 5-semialdehyde + NADP+ + Phosphate | cytosol | 1.2.1.41 | k141_19_131 | -
G5SADs: L-glutamate 5-semialdehyde dehydratase (spontaneous) | L-Glutamate 5-semialdehyde -> 1-Pyrroline-5-carboxylate + H2O + H+ | cytosol | - | none (spontaneous) | -
P5CR: Pyrroline-5-carboxylate reductase | 1-Pyrroline-5-carboxylate + 2 H+ + NADPH -> NADP+ + L-Proline | cytosol | 1.5.1.2 | k141_24_60 | -
P5CRx: Pyrroline-5-carboxylate reductase(nadh) | 1-Pyrroline-5-carboxylate + 2 H+ + NADH -> NAD+ + L-Proline | cytosol | 1.5.1.2, 1.5.99.8 | k141_24_60 | -
ORNTA: Ornithine transaminase | 2-Oxoglutarate + Ornithine <-> L-Glutamate 5-semialdehyde + L-Glutamate | cytosol | 2.6.1.13 | k141_19_152 | -
G5SD2: Glutamate 5 semialdehyde dehydrogenase | L-Glutamate 5-phosphate + H+ + NADH -> L-Glutamate 5-semialdehyde + NAD+ + Phosphate | cytosol | 1.2.1.41 | k141_19_131 | -
SSALx: Succinate-semialdehyde dehydrogenase (NAD) | H2O + NAD+ + Succinic semialdehyde -> 2 H+ + NADH + Succinate | cytosol | 1.2.1.16, 1.2.1.24 | k141_9_69 | -
SSALy: Succinate-semialdehyde dehydrogenase (NADP) | H2O + NADP+ + Succinic semialdehyde -> 2 H+ + NADPH + Succinate | cytosol | 1.2.1.16, 1.2.1.79 | k141_9_69 | -
ACODA: Acetylornithine deacetylase | N2-Acetyl-L-ornithine + H2O -> Acetate + Ornithine | cytosol | 3.5.1.14, 3.5.1.16 | k141_19_154 or k141_5_16 | -
OCBT: Ornithine carbamoyltransferase | Carbamoyl phosphate + Ornithine <-> L-Citrulline + H+ + Phosphate | cytosol | 2.1.3.3 | k141_19_151 | -
ARGSS: Argininosuccinate synthase | L-Aspartate + ATP + L-Citrulline -> AMP + N(omega)-(L-Arginino)succinate + H+ + Diphosphate | cytosol | 6.3.4.5 | k141_19_148 or k141_19_149 | -
ARGSL: Argininosuccinate lyase | N(omega)-(L-Arginino)succinate <-> L-Arginine + Fumarate | cytosol | 4.3.2.1 | k141_19_148 or k141_24_113 | -
ARUH: L Arginine pyruvate transaminase | L-Arginine + Pyruvate <-> 2-Oxoarginine + L-Alanine | cytosol | 2.6.1.84 | k141_2_13 | -
ADMDC: Adenosylmethionine decarboxylase | S-Adenosyl-L-methionine + H+ -> S-Adenosylmethioninamine + CO2 | cytosol | 4.1.1.50 | - | -
SPMS: Spermidine synthase | S-Adenosylmethioninamine + Putrescine -> 5-Methylthioadenosine + H+ + Spermidine | cytosol | 2.5.1.16 | - | -
MTAN: Methylthioadenosine nucleosidase | 5-Methylthioadenosine + H2O -> 5-Methylthio-D-ribose + Adenine | cytosol | 3.2.2.16, 3.2.2.9 | k141_9_112 | -
MTRK: 5-methylthioribose kinase | 5-Methylthio-D-ribose + ATP -> 5-Methylthio-5-deoxy-D-ribose 1-phosphate + ADP + H+ | cytosol | 2.7.1.100 | - | -
MTRI: 5-methylthioribose-1-phosphate isomerase | 5-Methylthio-5-deoxy-D-ribose 1-phosphate <-> 5-Methylthio-5-deoxy-D-ribulose 1-phosphate | cytosol | 5.3.1.23 | - | -
MDRPD: 5-Methylthio-5-deoxy-D-ribulose 1-phosphate dehydratase | 5-Methylthio-5-deoxy-D-ribulose 1-phosphate -> 2,3-diketo-5-methylthio-1-phosphopentane + H2O | cytosol | 4.2.1.109 | - | -
CBPS: Carbamoyl-phosphate synthase (glutamine-hydrolysing) | 2 ATP + L-Glutamine + H2O + Bicarbonate -> 2 ADP + Carbamoyl phosphate + L-Glutamate + 2 H+ + Phosphate | cytosol | 6.3.5.5 | k141_24_132 or k141_24_133 or k141_26_110 or (k141_16_211 and k141_24_132) or (k141_24_132 and k141_24_133) | -
EHGLAT: L erythro 4 Hydroxyglutamate2 oxoglutarate aminotransferase | 2-Oxoglutarate + L erythro 4 Hydroxyglutamate -> 4 Hydroxy 2 oxoglutarate + L-Glutamate | cytosol | 2.6.1.23 | k141_2_13 | -
HPROb: L hydroxyproline reductase  NADP | L 1 Pyrroline 3 hydroxy 5 carboxylate + 2 H+ + NADPH <-> Trans 4 Hydroxy L proline + NADP+ | cytosol | 1.5.1.12, 1.5.1.2 | k141_24_60 | -
HPROx: Trans-4-Hydroxy-L-proline:NAD+ 5-oxidoreductase Arginine and proline metabolism EC:1.5.1.2 | Trans 4 Hydroxy L proline + NAD+ <-> L 1 Pyrroline 3 hydroxy 5 carboxylate + 2 H+ + NADH | cytosol | 1.5.1.12, 1.5.1.2 | k141_24_60 | -
PHCD: L-1-pyrroline-3-hydroxy-5-carboxylate dehydrogenase | L 1 Pyrroline 3 hydroxy 5 carboxylate + 2 H2O + NAD+ -> L erythro 4 Hydroxyglutamate + H+ + NADH | cytosol | 1.2.1.88, 1.5.1.12 | - | -

Genes: k141_19_152, k141_19_153, k141_19_154, k141_5_16, k141_19_155, k141_19_148, k141_24_113, k141_19_149, k141_2_13, k141_24_132, k141_24_133, k141_26_110, k141_16_211, k141_19_131, k141_2_12, k141_24_60, k141_9_112, k141_19_151, k141_9_69